Cardiolipin Biosynthesis CL(18:1(9Z)/18:0/22:5(4Z,7Z,10Z,13Z,16Z)/18:1(9Z)) (SMP0094442, PW095463)

Organism: Rattus norvegicus
Category: Metabolic

Summary
Cardiolipin (CL) is an important component of the inner mitochondrial membrane where it constitutes about 20% of the total lipid composition. It is essential for the optimal function of numerous enzymes that are involved in mitochondrial energy metabolism (Wikipedia). Cardiolipin biosynthesis occurs mainly in the mitochondria, but there also exists an alternative synthesis route for CDP-diacylglycerol that takes place in the endoplasmic reticulum. This second route may supplement this pathway. All membrane-localized enzymes are coloured dark green in the image. First, dihydroxyacetone phosphate (or glycerone phosphate) from glycolysis is used by the cytosolic enzyme glycerol-3-phosphate dehydrogenase [NAD(+)] to synthesize sn-glycerol 3-phosphate. Second, the mitochondrial outer membrane enzyme glycerol-3-phosphate acyltransferase esterifies an acyl-group to the sn-1 position of sn-glycerol 3-phosphate to form 1-acyl-sn-glycerol 3-phosphate (lysophosphatidic acid or LPA). Third, the enzyme 1-acyl-sn-glycerol-3-phosphate acyltransferase converts LPA into phosphatidic acid (PA or 1,2-diacyl-sn-glycerol 3-phosphate) by esterifying an acyl-group to the sn-2 position of the glycerol backbone. PA is then transferred to the inner mitochondrial membrane to continue cardiolipin synthesis. Fourth, magnesium-dependent phosphatidate cytidylyltransferase catalyzes the conversion of PA into CDP-diacylglycerol. Fifth, CDP-diacylglycerol--glycerol-3-phosphate 3-phosphatidyltransferase synthesizes phosphatidylglycerophosphate (PGP). Sixth, phosphatidylglycerophosphatase and protein-tyrosine phosphatase dephosphorylates PGP to form phosphatidylglycerol (PG). Last, cardiolipin synthase catalyzes the synthesis of cardiolipin by transferring a phosphatidyl group from a second CDP-diacylglycerol to PG. It requires a divalent metal cation cofactor.

Reactions and transport
1. NADH + Dihydroxyacetone phosphate + Hydrogen Ion => NAD + Glycerol 3-phosphate; enzyme: Glycerol-3-phosphate dehydrogenase [NAD(+)], cytoplasmic (Gpd1l)
2. Oleoyl-CoA + Glycerol 3-phosphate => Coenzyme A + LPA(18:1(9Z)/0:0); enzyme: Glycerol-3-phosphate acyltransferase 2, mitochondrial (Gpat2)
3. LPA(18:1(9Z)/0:0) + Stearoyl-CoA => Coenzyme A + PA(18:1(9Z)/18:0); enzyme: 1-acylglycerol-3-phosphate O-acyltransferase 1
4. Transport: PA(18:1(9Z)/18:0) [Mitochondrial Outer Membrane] => PA(18:1(9Z)/18:0) [Mitochondrial Inner Membrane]
5. Cytidine triphosphate + PA(18:1(9Z)/18:0) => CDP-DG(18:1(9Z)/18:0) + Pyrophosphate; enzyme: Phosphatidate cytidylyltransferase (Cds2); EC 2.7.7.41
6. CDP-DG(18:1(9Z)/18:0) + Glycerol 3-phosphate => Cytidine monophosphate + PGP(18:1(9Z)/18:0); enzyme: CDP-diacylglycerol--glycerol-3-phosphate 3-phosphatidyltransferase (Pgs1); EC 2.7.8.5
7. Water + PGP(18:1(9Z)/18:0) => PG(18:1(9Z)/18:0) + Phosphate; enzyme: Phosphatidylglycerophosphatase and protein-tyrosine phosphatase 1 (Ptpmt1)
8. CDP-DG(22:5(4Z,7Z,10Z,13Z,16Z)/18:1(9Z)) + PG(18:1(9Z)/18:0) => Cytidine monophosphate + CL(18:1(9Z)/18:0/22:5(4Z,7Z,10Z,13Z,16Z)/18:1(9Z)); enzyme: Cardiolipin synthase (CMP-forming) (Crls1)

Linked pathways
Glycolysis via Dihydroxyacetone phosphate

Proteins
Phosphatidate cytidylyltransferase (Cds2, G3V8W2); Phosphatidylglycerophosphatase and protein-tyrosine phosphatase 1 (Ptpmt1, G3V7B6); CDP-diacylglycerol--glycerol-3-phosphate 3-phosphatidyltransferase (Pgs1, D4A5W8); Cardiolipin synthase (CMP-forming) (Crls1, Q5U2V5); Glycerol-3-phosphate dehydrogenase [NAD(+)] (Gpd1l, D3ZAP9); Glycerol-3-phosphate acyltransferase 2, mitochondrial (Gpat2, D3ZI76); 1-acylglycerol-3-phosphate O-acyltransferase 1

Metabolites
CDP-DG(18:1(9Z)/18:0); CDP-DG(22:5(4Z,7Z,10Z,13Z,16Z)/18:1(9Z)); CL(18:1(9Z)/18:0/22:5(4Z,7Z,10Z,13Z,16Z)/18:1(9Z)); Coenzyme A; Cytidine monophosphate; Cytidine triphosphate; Dihydroxyacetone phosphate; Glycerol 3-phosphate; Hydrogen Ion; LPA(18:1(9Z)/0:0); NAD; NADH; Oleoyl-CoA; PA(18:1(9Z)/18:0); PG(18:1(9Z)/18:0); PGP(18:1(9Z)/18:0); Phosphate; Pyrophosphate; Stearoyl-CoA; Water